One subsystem of m9-EX_glcr_e:10.0-EX_leu__L_e:10.0Context_Model (extrevaro/e-merlin), a genome-scale metabolic model of Escherichia coli str. K-12 substr. MG1655: 28 reactions and 32 genes.
The model file names no subsystems; reactions are grouped by the subsystem or pathway that their identifiers have in BiGG, VMH, KEGG or MetaCyc, so a group may be only a fragment of its pathway.

reaction | equation | compartment | EC | gene rule | PMID
Calcium / sodium antiporter (1:1) | Calcium [cytosol] + Sodium [periplasm] <-> Sodium [cytosol] + Calcium [periplasm] | several | - | yrbG | -
Calcium (Ca+2) transport out via proton antiport (periplasm) | Calcium [cytosol] + H+ [periplasm] -> H+ [cytosol] + Calcium [periplasm] | several | - | chaA | -
Chloride transport out via proton antiport (2:1) (periplasm) | H+ [cytosol] + 2 Chloride [periplasm] -> 2 Chloride [cytosol] + H+ [periplasm] | several | - | clcA or clcB | -
Cobalt transport in via permease (no H+) | Co2+ [periplasm] -> Co2+ [cytosol] | several | - | zupT or corA | -
Cyanide sulfurtransferase (periplasmic) | Hydrogen cyanide + Thiosulfate -> H+ + Sulfite + Thiocyanate | periplasm | 2.8.1.1 | pspE | -
Copper transport in via permease (no H+) | Copper [periplasm] -> Copper [cytosol] | several | - | zupT | -
FMNH2-dependent monooxygenase | Reduced FMN + O2 + Isethionic acid -> FMN C17H19N4O9P + Glycolaldehyde + H+ + H2O + Sulfite | cytosol | 1.14.14.5 | ssuD | -
FMNH2-dependent monooxygenase (methanesulfonate) | Reduced FMN + Methanesulfonate + O2 -> Formaldehyde + FMN C17H19N4O9P + H+ + H2O + Sulfite | cytosol | 1.14.14.34, 1.14.14.5, 1.14.14. | ssuD | -
FMNH2-dependent monooxygenase (ethanesulfonate) | Ethanesulfonate + Reduced FMN + O2 -> Acetaldehyde + FMN C17H19N4O9P + H+ + H2O + Sulfite | cytosol | - | ssuD | -
FMNH2-dependent monooxygenase (butanesulfonate) | Reduced FMN + Butanesulfonate + O2 -> FMN C17H19N4O9P + Butanal C4H8O + H+ + H2O + Sulfite | cytosol | 1.14.14.5 | ssuD | -
FMNH2-dependent monooxygenase (sulfoacetate) | Reduced FMN + O2 + Sulfoacetate -> FMN C17H19N4O9P + Glyoxylate + H+ + H2O + Sulfite | cytosol | - | ssuD | -
Iron (+2) transport in via permease (no H+) | Fe2+ [periplasm] -> Fe2+ [cytosol] | several | - | zupT | -
Iron (III) transport via ABC system (periplasm to cytoplasm) | ATP C10H12N5O13P3 [cytosol] + H2O [cytosol] + Iron (Fe3+) [periplasm] -> ADP C10H12N5O10P2 [cytosol] + Iron (Fe3+) [cytosol] + H+ [cytosol] + Phosphate [cytosol] | several | 3.6.3.30 | - | -
Magnesium (Mg+2) transport in/out via proton antiport (periplasm) | 2 H+ [cytosol] + Magnesium [periplasm] <-> Magnesium [cytosol] + 2 H+ [periplasm] | several | - | - | -
Manganese transport in via permease (no H+) | Manganese [periplasm] -> Manganese [cytosol] | several | - | zupT | -
Molybdate transport via ABC system (periplasm) | ATP C10H12N5O13P3 [cytosol] + H2O [cytosol] + Molybdate [periplasm] -> ADP C10H12N5O10P2 [cytosol] + H+ [cytosol] + Molybdate [cytosol] + Phosphate [cytosol] | several | 3.6.3.29 | (modA and modB and modC) or (cysA and cysW and cysU and cysP) or (cysA and cysW and cysU and sbp) | -
Ammonia reversible transport (periplasm) | Ammonium [periplasm] <-> Ammonium [cytosol] | several | - | amtB (can also be spontaneous) | -
Nickel (+2) transport in via permease (no H+) | Nickel [periplasm] -> Nickel [cytosol] | several | - | corA | -
Sodium proton antiporter (H:NA is 1.5) (periplasm) | 2 Sodium [cytosol] + 3 H+ [periplasm] -> 3 H+ [cytosol] + 2 Sodium [periplasm] | several | - | nhaB | -
Nitrate transport in via nitrite antiport (periplasm) | Nitrite [cytosol] + Nitrate [periplasm] -> Nitrate [cytosol] + Nitrite [periplasm] | several | - | narK or narU | -
Sodium transport out via proton antiport (cytoplasm to periplasm) | Sodium [cytosol] + H+ [periplasm] -> H+ [cytosol] + Sodium [periplasm] | several | - | mdfA or chaA | -
Phosphate reversible transport via symport (periplasm) | H+ [periplasm] + Phosphate [periplasm] <-> H+ [cytosol] + Phosphate [cytosol] | several | - | pitB or pitA | -
Sulfate transport in via proton symport (periplasm to cytoplasm) | H+ [periplasm] + Sulfate [periplasm] -> H+ [cytosol] + Sulfate [cytosol] | several | - | dauA | -
Sulfate transport via ABC system (periplasm) | ATP C10H12N5O13P3 [cytosol] + H2O [cytosol] + Sulfate [periplasm] -> ADP C10H12N5O10P2 [cytosol] + H+ [cytosol] + Phosphate [cytosol] + Sulfate [cytosol] | several | 3.6.3.25 | (modA and modB and modC) or (cysA and cysW and cysU and cysP) or (cysA and cysW and cysU and sbp) | -
Tungstate transport via ABC system (periplasm) | ATP C10H12N5O13P3 [cytosol] + H2O [cytosol] + Tungstate [periplasm] -> ADP C10H12N5O10P2 [cytosol] + H+ [cytosol] + Phosphate [cytosol] + Tungstate [cytosol] | several | 3.6.3.55 | modA and modB and modC | -
Zinc transport in via permease (no H+) | Zinc [periplasm] -> Zinc [cytosol] | several | - | zupT | -
Potassium transport in via proton symport (periplasm) | H+ [periplasm] + Potassium [periplasm] -> H+ [cytosol] + Potassium [cytosol] | several | - | kch or kup or (sapD and trkG and trkA) or (sapD and trkA and trkH) | -
Potassium transport out via proton antiport (periplasm) | Potassium [cytosol] + H+ [periplasm] -> H+ [cytosol] + Potassium [periplasm] | several | - | kefC or mdfA or chaA or kefB | -

Subsystem: Inorganic Ion Transport and Metabolism